Path2Models BMID000000140405: Tyrosine metabolism
Organism: Rickettsia bellii (strain RML369-C)
6 reactions and 4 genes.
The model assigns no subsystems; reactions are grouped by the KEGG pathway of their KEGG reaction, so a group may be only a fragment of its pathway. Arrows are two-way because the pipeline did not curate directions.

- 2 H(+) + NADH(2-) + succinate(2-) ⇌ 4-oxobutanoate + H2O + NAD(+) in the intracellular. Succinate-semialdehyde:NAD+ oxidoreductase (EC 1.2.1.16, 1.2.1.24), encoded by RBE_0336. KEGG R00713.
- 2 H(+) + succinate(2-) + NADPH ⇌ 4-oxobutanoate + H2O + NADP(+) in the intracellular. Succinate-semialdehyde:NADP+ oxidoreductase (EC 1.2.1.16, 1.2.1.79), encoded by RBE_0336 or MetaCyc_GJCY_342_MONOMER. KEGG R00714.
- 2-oxoglutarate + L-tyrosine zwitterion ⇌ 3-(4-hydroxyphenyl)pyruvate + L-glutamate in the intracellular. L-tyrosine:2-oxoglutarate aminotransferase (EC 2.6.1.1, 2.6.1.5, 2.6.1.57, 2.6.1.9), encoded by RBE_1333. KEGG R00734.
- H(+) + H2O + dioxygen + L-tyrosine zwitterion ⇌ H(+) + NH4(+) + 3-(4-hydroxyphenyl)pyruvate + hydrogen peroxide in the intracellular. L-Tyrosine:oxygen oxidoreductase (deaminating) (EC 1.4.3.2), encoded by RBE_1333. KEGG R00729.
- pyruvate + L-tyrosine zwitterion ⇌ 3-(4-hydroxyphenyl)pyruvate + L-alanine zwitterion in the intracellular. L-tyrosine:pyruvate aminotransferase (EC 2.6.1.58), encoded by RBE_1333. KEGG R09254.
- H(+) + S-adenosyl-L-homocysteine + Hordenine ⇌ S-adenosyl-L-methionine + N-methyltyraminium in the intracellular. R03943 (EC 2.1.1.-), encoded by RBE_0446. KEGG R03943.